A KEGG organism pathway
Organism: Helicobacter pylori Shi470 (Prokaryotes > Bacteria > Campylobacterota > Helicobacter)
The steps and any description are KEGG's general ones. This genome's genes are matched to them by orthology.

Reaction sequence 1:
1. L-Glutamate => L-Glutamyl-tRNA(Glu). tRNA(Glu) + L-Glutamate + ATP <=> L-Glutamyl-tRNA(Glu) + Diphosphate + AMP (R05578, EC 6.1.1.17, 6.1.1.24). Catalysed by glutamyl-tRNA synthetase: gltX (HPSH_02345); nondiscriminating glutamyl-tRNA synthetase: HPSH_03645.
2. L-Glutamyl-tRNA(Glu) => (S)-4-Amino-5-oxopentanoate. L-Glutamyl-tRNA(Glu) + NADPH + H+ <=> (S)-4-Amino-5-oxopentanoate + tRNA(Glu) + NADP+ (R04109, EC 1.2.1.70). Catalysed by glutamyl-tRNA reductase: hemA (HPSH_01245).
3. (S)-4-Amino-5-oxopentanoate => 5-Aminolevulinate. 5-Aminolevulinate <=> (S)-4-Amino-5-oxopentanoate (R02272, EC 5.4.3.8). Catalysed by glutamate-1-semialdehyde 2,1-aminomutase: HPSH_01585.
4. 5-Aminolevulinate => Porphobilinogen. 2 5-Aminolevulinate <=> Porphobilinogen + 2 H2O (R00036, EC 4.2.1.24). Catalysed by porphobilinogen synthase: HPSH_00825.
5. Porphobilinogen => Hydroxymethylbilane. 4 Porphobilinogen + H2O <=> Hydroxymethylbilane + 4 Ammonia (R00084, EC 2.5.1.61). Catalysed by hydroxymethylbilane synthase: hemC (HPSH_01235).
6. Hydroxymethylbilane => Uroporphyrinogen III. Hydroxymethylbilane <=> Uroporphyrinogen III + H2O (R03165, EC 4.2.1.75). Catalysed by uroporphyrinogen-III synthase: hemD (HPSH_06330).
7. Uroporphyrinogen III => Coproporphyrinogen III. Uroporphyrinogen III <=> Coproporphyrinogen III + 4 CO2 (R03197, EC 4.1.1.37). Catalysed by uroporphyrinogen decarboxylase: hemE (HPSH_03840).
8. Coproporphyrinogen III => Protoporphyrinogen IX. Coproporphyrinogen III + 2 S-Adenosyl-L-methionine <=> Protoporphyrinogen IX + 2 CO2 + 2 L-Methionine + 2 5'-Deoxyadenosine (R06895, EC 1.3.98.3). Catalysed by oxygen-independent coproporphyrinogen III oxidase: HPSH_03530.
9. Protoporphyrinogen IX => Protoporphyrin. Protoporphyrinogen IX + 3 Acceptor <=> Protoporphyrin + 3 Reduced acceptor (R12605, EC 1.3.99.-). Catalysed by protoporphyrinogen IX oxidase: HPSH_07605.
10. Protoporphyrin => Heme. Protoporphyrin + Fe2+ <=> Heme + 2 H+ (R00310, EC 4.98.1.1). Catalysed by protoporphyrin/coproporphyrin ferrochelatase: hemH (HPSH_05535).

Reaction sequence 2:
1. UMP <=> UDP. ATP + UMP <=> ADP + UDP (R00158, EC 2.7.4.22). Catalysed by uridylate kinase: pyrH (HPSH_02925).
2. UDP <=> UTP. ATP + UDP <=> ADP + UTP (R00156, EC 2.7.4.6). Catalysed by nucleoside-diphosphate kinase: HPSH_01015.
3. UTP => CTP. ATP + UTP + Ammonia <=> ADP + Orthophosphate + CTP (R00571, EC 6.3.4.2). Catalysed by CTP synthase: HPSH_01805. Alternatively: ATP + UTP + L-Glutamine + H2O <=> ADP + Orthophosphate + CTP + L-Glutamate (R00573, EC 6.3.4.2). Catalysed by CTP synthase: HPSH_01805.
4. CTP <=> CDP. ATP + CDP <=> ADP + CTP (R00570, EC 2.7.4.6). Catalysed by nucleoside-diphosphate kinase: HPSH_01015.

Reaction sequence 3:
1. Pantothenate => D-4'-Phosphopantothenate. ATP + Pantothenate <=> ADP + D-4'-Phosphopantothenate (R03018, EC 2.7.1.33). Catalysed by type III pantothenate kinase: HPSH_02500.
2. D-4'-Phosphopantothenate => (R)-4'-Phosphopantothenoyl-L-cysteine. CTP + D-4'-Phosphopantothenate + L-Cysteine <=> CMP + Diphosphate + (R)-4'-Phosphopantothenoyl-L-cysteine (R04231, EC 6.3.2.5). Catalysed by phosphopantothenoylcysteine decarboxylase / phosphopantothenate---cysteine ligase: HPSH_02595.
3. (R)-4'-Phosphopantothenoyl-L-cysteine => Pantetheine 4'-phosphate. (R)-4'-Phosphopantothenoyl-L-cysteine <=> Pantetheine 4'-phosphate + CO2 (R03269, EC 4.1.1.36). Catalysed by phosphopantothenoylcysteine decarboxylase / phosphopantothenate---cysteine ligase: HPSH_02595.
4. Pantetheine 4'-phosphate => Dephospho-CoA. ATP + Pantetheine 4'-phosphate <=> Diphosphate + Dephospho-CoA (R03035, EC 2.7.7.3). Catalysed by pantetheine-phosphate adenylyltransferase: coaD (HPSH_07555).
5. Dephospho-CoA => CoA. ATP + Dephospho-CoA <=> ADP + CoA (R00130, EC 2.7.1.24). Catalysed by dephospho-CoA kinase: coaE (HPSH_02645).

Reaction sequence 4:
1. Pimeloyl-[acyl-carrier protein] => 8-Amino-7-oxononanoate. Pimeloyl-[acyl-carrier protein] + L-Alanine <=> 8-Amino-7-oxononanoate + Acyl-carrier protein + CO2 (R10124, EC 2.3.1.47). Catalysed by 8-amino-7-oxononanoate synthase: HPSH_03875.
2. New starting compound: Pimeloyl-CoA => 8-Amino-7-oxononanoate. Pimeloyl-CoA + L-Alanine <=> 8-Amino-7-oxononanoate + CoA + CO2 (R03210, EC 2.3.1.47). Catalysed by 8-amino-7-oxononanoate synthase: HPSH_03875.
3. 8-Amino-7-oxononanoate => 7,8-Diaminononanoate. S-Adenosyl-L-methionine + 8-Amino-7-oxononanoate <=> S-Adenosyl-4-methylthio-2-oxobutanoate + 7,8-Diaminononanoate (R03231, EC 2.6.1.62). Catalysed by adenosylmethionine---8-amino-7-oxononanoate aminotransferase: HPSH_05155.
4. 7,8-Diaminononanoate => Dethiobiotin. ATP + 7,8-Diaminononanoate + CO2 <=> ADP + Orthophosphate + Dethiobiotin (R03182, EC 6.3.3.3). Catalysed by dethiobiotin synthetase: HPSH_00145.
5. Dethiobiotin => Biotin. Dethiobiotin + Sulfur donor + 2 S-Adenosyl-L-methionine + 2 e- + 2 H+ <=> Biotin + 2 L-Methionine + 2 5'-Deoxyadenosine (R01078, EC 2.8.1.6). Catalysed by biotin synthase: HPSH_07170.

Reaction sequence 5:
1. GTP => (8S)-3',8-Cyclo-7,8-dihydroguanosine 5'-triphosphate. GTP + S-Adenosyl-L-methionine + Reduced acceptor <=> (8S)-3',8-Cyclo-7,8-dihydroguanosine 5'-triphosphate + 5'-Deoxyadenosine + L-Methionine + Acceptor (R09394, EC 4.1.99.22). Catalysed by GTP 3',8-cyclase: moaA (HPSH_02975).
2. (8S)-3',8-Cyclo-7,8-dihydroguanosine 5'-triphosphate => Precursor Z. (8S)-3',8-Cyclo-7,8-dihydroguanosine 5'-triphosphate + H2O <=> Precursor Z + Diphosphate (R11372, EC 4.6.1.17). Catalysed by cyclic pyranopterin monophosphate synthase: moaC (HPSH_02825).
3. Precursor Z => Molybdopterin. Precursor Z + 2 Thiocarboxy-[sulfur-carrier protein] <=> Molybdopterin + 2 Sulfur-carrier protein (R09395, EC 2.8.1.12). Catalysed by molybdopterin synthase catalytic subunit: HPSH_02815.
4. Molybdopterin => Adenylated molybdopterin. ATP + Molybdopterin <=> Diphosphate + Adenylated molybdopterin (R09726, EC 2.7.7.75). Catalysed by molybdopterin adenylyltransferase: mogA (HPSH_02820).
5. Adenylated molybdopterin => Molybdoenzyme molybdenum cofactor. Adenylated molybdopterin + Molybdate <=> Molybdoenzyme molybdenum cofactor + AMP + H2O (R09735, EC 2.10.1.1). Catalysed by molybdopterin molybdotransferase: HPSH_00865.

Reaction sequence 6:
1. Chorismate => 3-[(1-Carboxyvinyl)oxy]benzoate. Chorismate <=> 3-[(1-Carboxyvinyl)oxy]benzoate + H2O (R10666, EC 4.2.1.151). Catalysed by chorismate dehydratase: HPSH_02920.
2. 3-[(1-Carboxyvinyl)oxy]benzoate => 6-Amino-6-deoxyfutalosine. S-Adenosyl-L-methionine + 3-[(1-Carboxyvinyl)oxy]benzoate + H2O <=> 6-Amino-6-deoxyfutalosine + L-Methionine + HCO3- (R10667, EC 2.5.1.120). Catalysed by aminodeoxyfutalosine synthase: HPSH_03585.
3. 6-Amino-6-deoxyfutalosine => Dehypoxanthine futalosine. 6-Amino-6-deoxyfutalosine + H2O <=> Dehypoxanthine futalosine + Adenine (R10668, EC 3.2.2.30). Catalysed by adenosylhomocysteine/aminodeoxyfutalosine nucleosidase: HPSH_00440.
4. Dehypoxanthine futalosine => Cyclic dehypoxanthine futalosine. Dehypoxanthine futalosine + S-Adenosyl-L-methionine <=> Cyclic dehypoxanthine futalosine + 5'-Deoxyadenosine + L-Methionine (R08588, EC 1.21.98.1). Catalysed by cyclic dehypoxanthinyl futalosine synthase: HPSH_03575.
5. Cyclic dehypoxanthine futalosine => 1,4-Dihydroxy-6-naphthoate. Cyclic dehypoxanthine futalosine <=> 1,4-Dihydroxy-6-naphthoate + Glycerone (R08589, EC 4.1.99.29). Catalysed by 5,8-dihydroxy-2-naphthoate synthase: HPSH_00770.

Reaction sequence 7:
1. IMP => N6-(1,2-Dicarboxyethyl)-AMP. GTP + IMP + L-Aspartate <=> GDP + Orthophosphate + N6-(1,2-Dicarboxyethyl)-AMP (R01135, EC 6.3.4.4). Catalysed by adenylosuccinate synthase: HPSH_01325.
2. N6-(1,2-Dicarboxyethyl)-AMP => AMP. N6-(1,2-Dicarboxyethyl)-AMP <=> Fumarate + AMP (R01083, EC 4.3.2.2). Catalysed by adenylosuccinate lyase: HPSH_05715.
3. AMP => ADP. ATP + AMP <=> 2 ADP (R00127, EC 2.7.4.3). Catalysed by adenylate kinase: adk (HPSH_03780).
4. ADP => ATP. ATP + NDP <=> ADP + Nucleoside triphosphate (R00331, EC 2.7.4.6). Catalysed by nucleoside-diphosphate kinase: HPSH_01015.

Reaction sequence 8 (genes listed for only part of it):
1. Malonyl-[acyl-carrier protein] => Malonyl-[acp] methyl ester. S-Adenosyl-L-methionine + Malonyl-[acyl-carrier protein] <=> S-Adenosyl-L-homocysteine + Malonyl-[acp] methyl ester (R09543, EC 2.1.1.197). Catalysed by malonyl-CoA O-methyltransferase: HPSH_06500.
2. Malonyl-[acp] methyl ester => 3-Ketoglutaryl-[acp] methyl ester. Malonyl-[acp] methyl ester + Malonyl-[acyl-carrier protein] <=> 3-Ketoglutaryl-[acp] methyl ester + CO2 + Acyl-carrier protein (R10115, EC 2.3.1.179). Catalysed by 3-oxoacyl-[acyl-carrier-protein] synthase II: HPSH_04085.
3. 3-Ketoglutaryl-[acp] methyl ester => 3-Hydroxyglutaryl-[acp] methyl ester. 3-Ketoglutaryl-[acp] methyl ester + NADPH + H+ <=> 3-Hydroxyglutaryl-[acp] methyl ester + NADP+ (R10116, EC 1.1.1.100). Catalysed by 3-oxoacyl-[acyl-carrier protein] reductase: fabG (HPSH_04070).
4. 3-Hydroxyglutaryl-[acp] methyl ester => Enoylglutaryl-[acp] methyl ester. 3-Hydroxyglutaryl-[acp] methyl ester <=> Enoylglutaryl-[acp] methyl ester + H2O (R10117, EC 4.2.1.59). Catalysed by 3-hydroxyacyl-[acyl-carrier-protein] dehydratase: fabZ (HPSH_07120).
5. Enoylglutaryl-[acp] methyl ester => Glutaryl-[acp] methyl ester. Enoylglutaryl-[acp] methyl ester + NADPH + H+ <=> Glutaryl-[acp] methyl ester + NADP+ (R10118, EC 1.3.1.10). Catalysed by enoyl-[acyl-carrier protein] reductase I: HPSH_01000.
6. Glutaryl-[acp] methyl ester => 3-Ketopimeloyl-[acp] methyl ester. Glutaryl-[acp] methyl ester + Malonyl-[acyl-carrier protein] <=> 3-Ketopimeloyl-[acp] methyl ester + CO2 + Acyl-carrier protein (R10119, EC 2.3.1.179). Catalysed by 3-oxoacyl-[acyl-carrier-protein] synthase II: HPSH_04085.
7. 3-Ketopimeloyl-[acp] methyl ester => 3-Hydroxypimeloyl-[acp] methyl ester. 3-Ketopimeloyl-[acp] methyl ester + NADPH + H+ <=> 3-Hydroxypimeloyl-[acp] methyl ester + NADP+ (R10120, EC 1.1.1.100). Catalysed by 3-oxoacyl-[acyl-carrier protein] reductase: fabG.
8. 3-Hydroxypimeloyl-[acp] methyl ester => Enoylpimeloyl-[acp] methyl ester. 3-Hydroxypimeloyl-[acp] methyl ester <=> Enoylpimeloyl-[acp] methyl ester + H2O (R10121, EC 4.2.1.59). Catalysed by 3-hydroxyacyl-[acyl-carrier-protein] dehydratase: fabZ.
9. Enoylpimeloyl-[acp] methyl ester => Pimeloyl-[acyl-carrier protein] methyl ester. Enoylpimeloyl-[acp] methyl ester + NADPH + H+ <=> Pimeloyl-[acyl-carrier protein] methyl ester + NADP+ (R10122, EC 1.3.1.10). Catalysed by enoyl-[acyl-carrier protein] reductase I: HPSH_01000.
10. Pimeloyl-[acyl-carrier protein] methyl ester => Pimeloyl-[acyl-carrier protein]. Reaction R09725. No gene is listed for this step.

Reaction sequence 9 (genes listed for only part of it):
1. GTP => 2,5-Diamino-6-(5-phospho-D-ribosylamino)pyrimidin-4(3H)-one. GTP + 4 H2O <=> Formate + 2,5-Diamino-6-(5-phospho-D-ribosylamino)pyrimidin-4(3H)-one + 2 Orthophosphate (R00425, EC 3.5.4.25). Catalysed by GTP cyclohydrolase II: ribA (HPSH_02805); 3,4-dihydroxy 2-butanone 4-phosphate synthase / GTP cyclohydrolase II: HPSH_02795.
2. 2,5-Diamino-6-(5-phospho-D-ribosylamino)pyrimidin-4(3H)-one => 5-Amino-6-(5'-phosphoribosylamino)uracil. 2,5-Diamino-6-(5-phospho-D-ribosylamino)pyrimidin-4(3H)-one + H2O <=> 5-Amino-6-(5'-phosphoribosylamino)uracil + Ammonia (R03459, EC 3.5.4.26). Catalysed by diaminohydroxyphosphoribosylaminopyrimidine deaminase / 5-amino-6-(5-phosphoribosylamino)uracil reductase: HPSH_07725.
3. 5-Amino-6-(5'-phosphoribosylamino)uracil => 5-Amino-6-(5'-phospho-D-ribitylamino)uracil. 5-Amino-6-(5'-phospho-D-ribitylamino)uracil + NADP+ <=> 5-Amino-6-(5'-phosphoribosylamino)uracil + NADPH + H+ (R03458, EC 1.1.1.193). Catalysed by diaminohydroxyphosphoribosylaminopyrimidine deaminase / 5-amino-6-(5-phosphoribosylamino)uracil reductase: HPSH_07725.
4. 5-Amino-6-(5'-phospho-D-ribitylamino)uracil => 5-Amino-6-(1-D-ribitylamino)uracil. Reaction R07280. No gene is listed for this step.
5. New starting compound: D-Ribulose 5-phosphate => L-3,4-Dihydroxybutan-2-one 4-phosphate. D-Ribulose 5-phosphate <=> L-3,4-Dihydroxybutan-2-one 4-phosphate + Formate (R07281, EC 4.1.99.12). Catalysed by 3,4-dihydroxy 2-butanone 4-phosphate synthase / GTP cyclohydrolase II: HPSH_02795.
6. 5-Amino-6-(1-D-ribitylamino)uracil + L-3,4-Dihydroxybutan-2-one 4-phosphate => 6,7-Dimethyl-8-(D-ribityl)lumazine. 5-Amino-6-(1-D-ribitylamino)uracil + L-3,4-Dihydroxybutan-2-one 4-phosphate <=> 6,7-Dimethyl-8-(D-ribityl)lumazine + 2 H2O + Orthophosphate (R04457, EC 2.5.1.78). Catalysed by 6,7-dimethyl-8-ribityllumazine synthase: ribH (HPSH_00010).
7. 6,7-Dimethyl-8-(D-ribityl)lumazine => Riboflavin. 2 6,7-Dimethyl-8-(D-ribityl)lumazine <=> Riboflavin + 5-Amino-6-(1-D-ribitylamino)uracil (R00066, EC 2.5.1.9). Catalysed by riboflavin synthase: HPSH_08200.
8. Riboflavin => FMN. ATP + Riboflavin <=> ADP + FMN (R00549, EC 2.7.1.26). Catalysed by riboflavin kinase / FMN adenylyltransferase: HPSH_01875.
9. FMN => FAD. ATP + FMN <=> Diphosphate + FAD (R00161, EC 2.7.7.2). Catalysed by riboflavin kinase / FMN adenylyltransferase: HPSH_01875.

Reaction sequence 10:
1. L-Glutamine => Carbamoyl phosphate. 2 ATP + L-Glutamine + HCO3- + H2O <=> 2 ADP + Orthophosphate + L-Glutamate + Carbamoyl phosphate (R00575, EC 6.3.5.5). Catalysed by carbamoyl-phosphate synthase large subunit: carB (HPSH_04840); carbamoyl-phosphate synthase small subunit: HPSH_06400.
2. Carbamoyl phosphate => N-Carbamoyl-L-aspartate. Carbamoyl phosphate + L-Aspartate <=> Orthophosphate + N-Carbamoyl-L-aspartate (R01397, EC 2.1.3.2). Catalysed by aspartate carbamoyltransferase catalytic subunit: pyrB (HPSH_01890).
3. N-Carbamoyl-L-aspartate => (S)-Dihydroorotate. (S)-Dihydroorotate + H2O <=> N-Carbamoyl-L-aspartate (R01993, EC 3.5.2.3). Catalysed by dihydroorotase: HPSH_01385, HPSH_03970.
4. (S)-Dihydroorotate => Orotate. (S)-Dihydroorotate + Quinone <=> Orotate + Hydroquinone (R01868, EC 1.3.5.2). Catalysed by dihydroorotate dehydrogenase: HPSH_02255.
5. Orotate + 5-Phospho-alpha-D-ribose 1-diphosphate => Orotidine 5'-phosphate. Orotidine 5'-phosphate + Diphosphate <=> Orotate + 5-Phospho-alpha-D-ribose 1-diphosphate (R01870, EC 2.4.2.10). Catalysed by orotate phosphoribosyltransferase: pyrE (HPSH_06515).
6. Orotidine 5'-phosphate => UMP. Orotidine 5'-phosphate <=> UMP + CO2 (R00965, EC 4.1.1.23). Catalysed by orotidine-5'-phosphate decarboxylase: HPSH_00025.

Reaction sequence 11 (genes listed for only part of it):
1. L-Aspartate => Iminoaspartate. Reaction R00481 or R07410 or R07407. No gene is listed for this step.
2. Iminoaspartate => Quinolinate. Quinolinate + 2 H2O + Orthophosphate <=> Iminoaspartate + Glycerone phosphate (R04292, EC 2.5.1.72). Catalysed by quinolinate synthase: HPSH_07020.
3. Quinolinate => Nicotinate D-ribonucleotide. Nicotinate D-ribonucleotide + Diphosphate + CO2 <=> Quinolinate + 5-Phospho-alpha-D-ribose 1-diphosphate (R03348, EC 2.4.2.19). Catalysed by nicotinate-nucleotide pyrophosphorylase (carboxylating): HPSH_07015.
4. Nicotinate D-ribonucleotide => Deamino-NAD+. ATP + Nicotinate D-ribonucleotide <=> Diphosphate + Deamino-NAD+ (R03005, EC 2.7.7.18). Catalysed by nicotinate-nucleotide adenylyltransferase: HPSH_06915.
5. Deamino-NAD+ => NAD+. ATP + Deamino-NAD+ + Ammonia <=> AMP + Diphosphate + NAD+ (R00189, EC 6.3.1.5). Catalysed by NAD+ synthase: HPSH_01710.

Reaction sequence 12 (genes listed for only part of it):
1. L-Valine <=> 3-Methyl-2-oxobutanoic acid. L-Valine + 2-Oxoglutarate <=> 3-Methyl-2-oxobutanoic acid + L-Glutamate (R01214, EC 2.6.1.42). Catalysed by branched-chain amino acid aminotransferase: HPSH_07520.
2. 3-Methyl-2-oxobutanoic acid => 2-Dehydropantoate. 5,10-Methylenetetrahydrofolate + 3-Methyl-2-oxobutanoic acid + H2O <=> Tetrahydrofolate + 2-Dehydropantoate (R01226, EC 2.1.2.11). Catalysed by 3-methyl-2-oxobutanoate hydroxymethyltransferase: panB (HPSH_02030).
3. 2-Dehydropantoate => (R)-Pantoate. Reaction R02472. No gene is listed for this step.
4. New starting compound: L-Aspartate => beta-Alanine. L-Aspartate <=> beta-Alanine + CO2 (R00489, EC 4.1.1.11). Catalysed by aspartate 1-decarboxylase: HPSH_00170.
5. (R)-Pantoate + beta-Alanine => Pantothenate. ATP + (R)-Pantoate + beta-Alanine <=> AMP + Diphosphate + Pantothenate (R02473, EC 6.3.2.1). Catalysed by pantoate--beta-alanine ligase: panC (HPSH_00030).

Reaction sequence 13 (genes listed for only part of it):
1. Tetrahydrofolate => 5,10-Methylenetetrahydrofolate. 5,10-Methylenetetrahydrofolate + Glycine + H2O <=> Tetrahydrofolate + L-Serine (R00945, EC 2.1.2.1). Catalysed by glycine hydroxymethyltransferase: glyA (HPSH_00930).
2. 5,10-Methylenetetrahydrofolate <=> 5,10-Methenyltetrahydrofolate. 5,10-Methylenetetrahydrofolate + NADP+ <=> 5,10-Methenyltetrahydrofolate + NADPH (R01220, EC 1.5.1.5). Catalysed by methylenetetrahydrofolate dehydrogenase (NADP+) / methenyltetrahydrofolate cyclohydrolase: HPSH_03990.
3. 5,10-Methenyltetrahydrofolate <=> 10-Formyltetrahydrofolate. 5,10-Methenyltetrahydrofolate + H2O <=> 10-Formyltetrahydrofolate + H+ (R01655, EC 3.5.4.9). Catalysed by methylenetetrahydrofolate dehydrogenase (NADP+) / methenyltetrahydrofolate cyclohydrolase: HPSH_03990.
4. 10-Formyltetrahydrofolate => Tetrahydrofolate. Reaction R00943. No gene is listed for this step.

Further reactions:
  4-Amino-2-methyl-5-(phosphooxymethyl)pyrimidine => 4-Amino-5-hydroxymethyl-2-methylpyrimidine diphosphate. ATP + 4-Amino-2-methyl-5-(phosphooxymethyl)pyrimidine <=> ADP + 4-Amino-5-hydroxymethyl-2-methylpyrimidine diphosphate (R04509, EC 2.7.4.7). Catalysed by hydroxymethylpyrimidine/phosphomethylpyrimidine kinase: HPSH_02580.
  4-Amino-5-hydroxymethyl-2-methylpyrimidine diphosphate + 2-(2-Carboxy-4-methylthiazol-5-yl)ethyl phosphate => Thiamin monophosphate. 4-Amino-5-hydroxymethyl-2-methylpyrimidine diphosphate + 2-(2-Carboxy-4-methylthiazol-5-yl)ethyl phosphate <=> Thiamin monophosphate + Diphosphate + CO2 (R10712, EC 2.5.1.3). Catalysed by thiamine-phosphate pyrophosphorylase: HPSH_02585.
  Demethylmenaquinol => Menaquinol. Demethylmenaquinol + S-Adenosyl-L-methionine <=> Menaquinol + S-Adenosyl-L-homocysteine (R09736, EC 2.1.1.163). Catalysed by demethylmenaquinone methyltransferase / 2-methoxy-6-polyprenyl-1,4-benzoquinol methylase: ubiE (HPSH_07600).
  4-Hydroxybenzoate + all-trans-Polyprenyl diphosphate => 4-Hydroxy-3-polyprenylbenzoate. all-trans-Polyprenyl diphosphate + 4-Hydroxybenzoate <=> 4-Hydroxy-3-polyprenylbenzoate + Diphosphate (R05000, EC 2.5.1.39). Catalysed by 4-hydroxybenzoate polyprenyltransferase: ubiA (HPSH_07040).
  4-Hydroxy-3-polyprenylbenzoate => 2-Polyprenylphenol. 2-Polyprenylphenol + CO2 <=> 4-Hydroxy-3-polyprenylbenzoate (R04985, EC 4.1.1.98). Catalysed by 4-hydroxy-3-polyprenylbenzoate decarboxylase: HPSH_05425; flavin prenyltransferase: HPSH_07560.
  2-Methoxy-6-all-trans-polyprenyl-1,4-benzoquinol => 5-Methoxy-2-methyl-3-(all-trans-polyprenyl)benzene-1,4-diol. S-Adenosyl-L-methionine + 2-Methoxy-6-all-trans-polyprenyl-1,4-benzoquinol <=> S-Adenosyl-L-homocysteine + 5-Methoxy-2-methyl-3-(all-trans-polyprenyl)benzene-1,4-diol (R09737, EC 2.1.1.201). Catalysed by demethylmenaquinone methyltransferase / 2-methoxy-6-polyprenyl-1,4-benzoquinol methylase: ubiE.
  Coproporphyrin III => Fe-coproporphyrin III. Fe-coproporphyrin III + 2 H+ <=> Coproporphyrin III + Fe2+ (R11329, EC 4.99.1.9). Catalysed by protoporphyrin/coproporphyrin ferrochelatase: hemH.
  7,8-Dihydroneopterin => 6-(Hydroxymethyl)-7,8-dihydropterin. 7,8-Dihydroneopterin <=> Glycolaldehyde + 6-(Hydroxymethyl)-7,8-dihydropterin (R03504, EC 4.1.2.25). Catalysed by 7,8-dihydroneopterin aldolase/epimerase/oxygenase: HPSH_07750.
  6-(Hydroxymethyl)-7,8-dihydropterin => Dihydropteroate. 6-(Hydroxymethyl)-7,8-dihydropterin + 4-Aminobenzoate <=> Dihydropteroate + H2O (R03066, EC 2.5.1.15). Catalysed by dihydropteroate synthase: HPSH_06370.
  6-Hydroxymethyl-7,8-dihydropterin diphosphate => Dihydropteroate. 6-Hydroxymethyl-7,8-dihydropterin diphosphate + 4-Aminobenzoate <=> Diphosphate + Dihydropteroate (R03067, EC 2.5.1.15). Catalysed by dihydropteroate synthase: HPSH_06370.
  Dihydropteroate => Dihydrofolate. ATP + Dihydropteroate + L-Glutamate <=> ADP + Orthophosphate + Dihydrofolate (R02237, EC 6.3.2.12, 6.3.2.17). Catalysed by dihydrofolate synthase / folylpolyglutamate synthase: HPSH_08060.
  D-Glucose 1-phosphate => UDP-glucose. UTP + D-Glucose 1-phosphate <=> Diphosphate + UDP-glucose (R00289, EC 2.7.7.9). Catalysed by UTP--glucose-1-phosphate uridylyltransferase: HPSH_03630.
  O-Phospho-4-hydroxy-L-threonine => 2-Amino-3-oxo-4-phosphonooxybutyrate. O-Phospho-4-hydroxy-L-threonine + NAD+ <=> 2-Amino-3-oxo-4-phosphonooxybutyrate + NADH + H+ (R05681, EC 1.1.1.262). Catalysed by 4-hydroxythreonine-4-phosphate dehydrogenase: pdxA (HPSH_08240).
  2-Amino-3-oxo-4-phosphonooxybutyrate => 3-Amino-2-oxopropyl phosphate. 2-Amino-3-oxo-4-phosphonooxybutyrate <=> 3-Amino-2-oxopropyl phosphate + CO2 (R07406, EC 1.1.1.262). Catalysed by 4-hydroxythreonine-4-phosphate dehydrogenase: pdxA.
  3-Amino-2-oxopropyl phosphate => Pyridoxine phosphate. 3-Amino-2-oxopropyl phosphate + 1-Deoxy-D-xylulose 5-phosphate <=> Pyridoxine phosphate + Orthophosphate + 2 H2O (R05838, EC 2.6.99.2). Catalysed by pyridoxine 5-phosphate synthase: HPSH_08235.
  Thiamine => Thiamin diphosphate. ATP + Thiamine <=> AMP + Thiamin diphosphate (R00619, EC 2.7.6.2). Catalysed by thiamine pyrophosphokinase: HPSH_06675.
  6-Amino-6-deoxyfutalosine => Futalosine. 6-Amino-6-deoxyfutalosine + H2O <=> Futalosine + Ammonia (R10695, EC 3.5.4.40). Catalysed by aminodeoxyfutalosine deaminase: HPSH_01390.
  8-Amino-7-(carboxyamino)nonanoate => Dethiobiotin. 8-Amino-7-(carboxyamino)nonanoate + ATP <=> Dethiobiotin + ADP + Orthophosphate (R12934, EC 6.3.3.3). Catalysed by dethiobiotin synthetase: HPSH_00145.
  Chorismate => 4-Amino-4-deoxychorismate. Chorismate + L-Glutamine <=> 4-Amino-4-deoxychorismate + L-Glutamate (R01716, EC 2.6.1.85). Catalysed by para-aminobenzoate synthetase / 4-amino-4-deoxychorismate lyase: HPSH_01520.
  4-Amino-4-deoxychorismate => 4-Aminobenzoate. 4-Amino-4-deoxychorismate <=> 4-Aminobenzoate + Pyruvate (R05553, EC 4.1.3.38). Catalysed by para-aminobenzoate synthetase / 4-amino-4-deoxychorismate lyase: HPSH_01520.
  GTP => 7,8-Dihydroneopterin 3'-triphosphate. GTP + H2O <=> 7,8-Dihydroneopterin 3'-triphosphate + Formate (R00424, EC 3.5.4.16). Catalysed by GTP cyclohydrolase IA: folE (HPSH_04890); GTP cyclohydrolase I: HPSH_05055.
  7,8-Dihydroneopterin 3'-triphosphate => 6-Pyruvoyltetrahydropterin. 7,8-Dihydroneopterin 3'-triphosphate <=> 6-Pyruvoyltetrahydropterin + Triphosphate (R04286, EC 4.2.3.12). Catalysed by 6-pyruvoyltetrahydropterin/6-carboxytetrahydropterin synthase: HPSH_04910.
  4-Methyl-5-(2-phosphooxyethyl)thiazole + 4-Amino-5-hydroxymethyl-2-methylpyrimidine diphosphate => Thiamin monophosphate. 4-Amino-5-hydroxymethyl-2-methylpyrimidine diphosphate + 4-Methyl-5-(2-phosphooxyethyl)thiazole <=> Diphosphate + Thiamin monophosphate (R03223, EC 2.5.1.3). Catalysed by thiamine-phosphate pyrophosphorylase: HPSH_02585.
  NAD+ => NADP+. ATP + NAD+ <=> ADP + NADP+ (R00104, EC 2.7.1.23). Catalysed by NAD+ kinase: HPSH_07935.
  Tetrahydrofolate <=> THF-L-glutamate. ATP + Tetrahydrofolate + L-Glutamate <=> ADP + Orthophosphate + THF-L-glutamate (R00942, EC 6.3.2.17). Catalysed by dihydrofolate synthase / folylpolyglutamate synthase: HPSH_08060.
  Thiamine => 5-(2-Hydroxyethyl)-4-methylthiazole + 4-Amino-5-hydroxymethyl-2-methylpyrimidine. Thiamine + H2O <=> 4-Amino-5-hydroxymethyl-2-methylpyrimidine + 5-(2-Hydroxyethyl)-4-methylthiazole + H+ (R02133, EC 3.5.99.2). Catalysed by thiaminase (transcriptional activator TenA): HPSH_06665.
  4-Amino-5-hydroxymethyl-2-methylpyrimidine => 4-Amino-2-methyl-5-(phosphooxymethyl)pyrimidine. ATP + 4-Amino-5-hydroxymethyl-2-methylpyrimidine <=> ADP + 4-Amino-2-methyl-5-(phosphooxymethyl)pyrimidine (R03471, EC 2.7.1.49). Catalysed by hydroxymethylpyrimidine/phosphomethylpyrimidine kinase: HPSH_02580.
  5-(2-Hydroxyethyl)-4-methylthiazole => 4-Methyl-5-(2-phosphooxyethyl)thiazole. ATP + 5-(2-Hydroxyethyl)-4-methylthiazole <=> ADP + 4-Methyl-5-(2-phosphooxyethyl)thiazole (R04448, EC 2.7.1.50). Catalysed by hydroxyethylthiazole kinase: HPSH_02575.
  L-Methionine => S-Adenosyl-L-methionine. Orthophosphate + Diphosphate + S-Adenosyl-L-methionine <=> ATP + L-Methionine + H2O (R00177, EC 2.5.1.6). Catalysed by S-adenosylmethionine synthetase: HPSH_01010.
  L-Cysteine => [Enzyme]-S-sulfanylcysteine. [Enzyme]-cysteine + L-Cysteine <=> [Enzyme]-S-sulfanylcysteine + L-Alanine (R07460, EC 2.8.1.7). Catalysed by cysteine desulfurase: HPSH_01140.
  THF-polyglutamate <=> THF-polyglutamate. ATP + THF-polyglutamate(n) + L-Glutamate <=> ADP + Orthophosphate + THF-polyglutamate(n+1) (R04241, EC 6.3.2.17). Catalysed by dihydrofolate synthase / folylpolyglutamate synthase: HPSH_08060.

Other genes on the map:
  HPSH_02135: 7,8-dihydro-6-hydroxymethylpterin-pyrophosphokinase (folK) [K00950; EC 2.7.6.3]

This pathway is Biosynthesis of cofactors - Helicobacter pylori Shi470.
KEGG pathway hps01240
Class: Pathway map

Modules complete in this genome:
  Adenine ribonucleotide biosynthesis, IMP => ADP,ATP (M00049)
  Pyrimidine ribonucleotide biosynthesis, UMP => UDP/UTP,CDP/CTP (M00052)
  Coenzyme A biosynthesis, pantothenate => CoA (M00120)
  Heme biosynthesis, plants and bacteria, glutamate => heme (M00121)
  Biotin biosynthesis, pimeloyl-ACP/CoA => biotin (M00123)
  Molybdenum cofactor biosynthesis, GTP => molybdenum cofactor (M00880)
  Menaquinone biosynthesis, modified futalosine pathway (M00931)
